A KEGG organism pathway
Organism: Mannheimia haemolytica USMARC_2286 (Prokaryotes > Bacteria > other Gammaproteobacteria > Mannheimia)
Genes are placed on KEGG's reference pathway by orthology. The organism may not use every step.

[Reactions]
- L-Glutamate => L-Glutamyl 5-phosphate. ATP + L-Glutamate <=> ADP + L-Glutamyl 5-phosphate (R00239, EC 2.7.2.11). Catalysed by glutamate 5-kinase: N220_04805.
- L-Glutamyl 5-phosphate => L-Glutamate 5-semialdehyde. L-Glutamate 5-semialdehyde + Orthophosphate + NADP+ <=> L-Glutamyl 5-phosphate + NADPH + H+ (R03313, EC 1.2.1.41). Catalysed by glutamate-5-semialdehyde dehydrogenase: N220_12440.

Name of this pathway: Carbapenem biosynthesis - Mannheimia haemolytica USMARC_2286
KEGG pathway mhal00332
Class: Metabolism > Biosynthesis of other secondary metabolites
